One subsystem of BiGGr 562_16372, a genome-scale metabolic model of Escherichia coli (genome 562.16372): 7 reactions and 10 genes.
The model file names no subsystems; reactions are grouped by the subsystem or pathway that their identifiers have in BiGG, VMH, KEGG or MetaCyc, so a group may be only a fragment of its pathway.

- isocitrate(3-) => glyoxylate + succinate(2-) in the cytosol. Isocitrate lyase (EC 4.1.3.1), encoded by GLMKKJFH_03942.
- acetyl-CoA(4-) + glyoxylate + water => coenzyme A(4-) + hydron + (S)-malate(2-) in the cytosol. malate synthase (EC 2.3.3.9), encoded by GLMKKJFH_03941 or GLMKKJFH_02857.
- (S)-malate(2-) + NAD(1-) => carbon dioxide + NADH(2-) + pyruvate in the cytosol. malic enzyme (NAD) (EC 1.1.1.38, 1.1.1.39), encoded by GLMKKJFH_01450.
- (S)-malate(2-) + NADP(3-) => carbon dioxide + NADPH(4-) + pyruvate in the cytosol. malic enzyme (NADP) (EC 1.1.1.40), encoded by GLMKKJFH_02344.
- water + triphosphate(4-) => hydron + hydrogenphosphate + diphosphate(3-) in the cytosol. inorganic triphosphatase (EC 3.6.1.25), encoded by GLMKKJFH_02386 or GLMKKJFH_02606 or GLMKKJFH_02936.
- ATP(4-) + oxaloacetate(2-) => ADP(3-) + carbon dioxide + phosphonatoenolpyruvate in the cytosol. phosphoenolpyruvate carboxykinase (EC 4.1.1.49), encoded by GLMKKJFH_03279.
- carbon dioxide + water + phosphonatoenolpyruvate => hydron + oxaloacetate(2-) + hydrogenphosphate in the cytosol. phosphoenolpyruvate carboxylase (EC 4.1.1.31), encoded by GLMKKJFH_03883.

Genes: GLMKKJFH_03279, GLMKKJFH_01450, GLMKKJFH_03942, GLMKKJFH_03883, GLMKKJFH_03941, GLMKKJFH_02857, GLMKKJFH_02344, GLMKKJFH_02386, GLMKKJFH_02606, GLMKKJFH_02936

Subsystem: Anaplerotic Reactions